Cardiolipin Biosynthesis CL(8:0/8:0/17:0/22:0) (SMP0345973, PW351721)

Organism: Mus musculus
Category: Metabolite Pathway / Metabolic
Propagated by homology from PW290373

Description:
Cardiolipin (CL) is an important component of the inner mitochondrial membrane where it constitutes about 20% of the total lipid composition. It is essential for the optimal function of numerous enzymes that are involved in mitochondrial energy metabolism (Wikipedia). Cardiolipin biosynthesis occurs mainly in the mitochondria, but there also exists an alternative synthesis route for CDP-diacylglycerol that takes place in the endoplasmic reticulum. This second route may supplement this pathway. All membrane-localized enzymes are coloured dark green in the image. First, dihydroxyacetone phosphate (or glycerone phosphate) from glycolysis is used by the cytosolic enzyme glycerol-3-phosphate dehydrogenase [NAD(+)] to synthesize sn-glycerol 3-phosphate. Second, the mitochondrial outer membrane enzyme glycerol-3-phosphate acyltransferase esterifies an acyl-group to the sn-1 position of sn-glycerol 3-phosphate to form 1-acyl-sn-glycerol 3-phosphate (lysophosphatidic acid or LPA). Third, the enzyme 1-acyl-sn-glycerol-3-phosphate acyltransferase converts LPA into phosphatidic acid (PA or 1,2-diacyl-sn-glycerol 3-phosphate) by esterifying an acyl-group to the sn-2 position of the glycerol backbone. PA is then transferred to the inner mitochondrial membrane to continue cardiolipin synthesis. Fourth, magnesium-dependent phosphatidate cytidylyltransferase catalyzes the conversion of PA into CDP-diacylglycerol. Fifth, CDP-diacylglycerol--glycerol-3-phosphate 3-phosphatidyltransferase synthesizes phosphatidylglycerophosphate (PGP). Sixth, phosphatidylglycerophosphatase and protein-tyrosine phosphatase dephosphorylates PGP to form phosphatidylglycerol (PG). Last, cardiolipin synthase catalyzes the synthesis of cardiolipin by transferring a phosphatidyl group from a second CDP-diacylglycerol to PG. It requires a divalent metal cation cofactor.

Proteins:
Glycerol-3-phosphate dehydrogenase [NAD(+)], cytoplasmic (Gpd1, P13707); Glycerol-3-phosphate dehydrogenase [NAD(+)], cytoplasmic (Gpd1, Q5DTS5); 1-Acyl-sn-glycerol-3-phosphate acyltransferase epsilon (Agpat5, Q9D1E8); 1-acyl-sn-glycerol-3-phosphate acyltransferase epsilon (Agpat5, Q8CGN6); Phosphatidate cytidylyltransferase 2 (Cds2, Q99L43); Phosphatidate cytidylyltransferase 2 (Cds2, Q6NSU1); CDP-diacylglycerol--glycerol-3-phosphate 3-phosphatidyltransferase, mitochondrial (Pgs1, Q8BHF7); CDP-diacylglycerol--glycerol-3-phosphate 3-phosphatidyltransferase, mitochondrial (Pgs1, Q8R4R7); Phosphatidylglycerophosphatase and protein-tyrosine phosphatase 1 (Ptpmt1, Q66GT5); Phosphatidylglycerophosphatase and protein-tyrosine phosphatase 1 (Ptpmt1, Q9D622); Glycerol-3-phosphate acyltransferase; Cardiolipin synthase

Genes in the diagram:
Gpam, Crls1

Metabolites:
Coenzyme A; Cytidine monophosphate; Cytidine triphosphate; Dihydroxyacetone phosphate; Glycerol 3-phosphate; Hydrogen Ion; LysoPA(8:0/0:0); NAD; NADH; Octanoyl-CoA; PA(8:0/8:0); PG(16:0/16:0); Phosphate; Pyrophosphate; Water

Reactions among these elements:
1. Dihydroxyacetone phosphate + NADH => Glycerol 3-phosphate + NAD; catalyst: Glycerol-3-phosphate dehydrogenase [NAD(+)], cytoplasmic (Gpd1)
2. Octanoyl-CoA + Glycerol 3-phosphate => Coenzyme A + LysoPA(8:0/0:0); catalyst: Glycerol-3-phosphate acyltransferase (Gpam)
3. LysoPA(8:0/0:0) + Octanoyl-CoA => Coenzyme A + PA(8:0/8:0); catalyst: 1-Acyl-sn-glycerol-3-phosphate acyltransferase epsilon

References:
PMID 3027100, PMID 3755721, PMID 3015943, PMID 1721057, PMID 16682971, PMID 16141072